Thiamine Metabolism in Saccharomyces cerevisiae S288C
Subsystem of iAZ900 (updated from PMID: 21190580 with breaking some cycles) (auz107/DS_Lab), a genome-scale metabolic model of Saccharomyces cerevisiae S288C. It holds 14 reactions and 6 genes.

reaction | equation | compartment | EC | gene rule | PMID
AHMMPS: 4 amino 5 hydroxymethyl 2 methylpyrimidine synthetase | 5 amino 1 5 phospho D ribosyl imidazole + 2 H -> 4 Amino 5 hydroxymethyl 2 methylpyrimidine + Glycolaldehyde + Phosphate | cytosol | - | - | -
HMPK1: hydroxymethylpyrimidine kinase ATP | 4 Amino 5 hydroxymethyl 2 methylpyrimidine + ATP -> 4 Amino 2 methyl 5 phosphomethylpyrimidine + ADP + H | cytosol | 2.7.1.49 | THI20 or THI21 or THI22 | -
PMPK: phosphomethylpyrimidine kinase | 4 Amino 2 methyl 5 phosphomethylpyrimidine + ATP -> 2 Methyl 4 amino 5 hydroxymethylpyrimidine diphosphate + ADP | cytosol | 2.7.4.7 | THI20 or THI21 | -
TMPPP: thiamine phosphate diphosphorylase | 2 Methyl 4 amino 5 hydroxymethylpyrimidine diphosphate + 4 Methyl 5 2 phosphoethyl thiazole + H -> Diphosphate + Thiamin monophosphate | cytosol | 2.5.1.3 | THI6 | -
THMP: thiamin phosphatase | H2O + Thiamin monophosphate -> Phosphate + Thiamin | cytosol | 3.1.3.2 | - | -
TMDPK: thiamine diphosphokinase | ATP + Thiamin -> AMP + H + Thiamine diphosphate | cytosol | 2.7.6.2 | THI80 | -
TMDPPK: thiamine diphosphate kinase | ATP + Thiamine diphosphate -> ADP + Thiamin triphosphate | cytosol | 2.7.4.15 | THI80 | -
TMPKr: thiamine phosphate kinase | ATP + Thiamin monophosphate <-> ADP + Thiamine diphosphate | cytosol | 2.7.4.16 | - | -
TMN: thiaminase | H2O + Thiamin -> 4 Amino 5 hydroxymethyl 2 methylpyrimidine + 4 Methyl 5 2 hydroxyethyl thiazole + H | cytosol | 3.5.99.2 | - | -
HETZK: hydroxyethylthiazole kinase | 4 Methyl 5 2 hydroxyethyl thiazole + ATP -> 4 Methyl 5 2 phosphoethyl thiazole + ADP + H | cytosol | 2.7.1.50 | THI6 | -
THMDPe: thiamin diphosphatase extracellular | 2 H2O + Thiamine diphosphate -> H + 2 Phosphate + Thiamin | extra_organism | 3.1.3.2 | PHO3 | -
THMPe: thiamin phosphatase extracellular | H2O + Thiamin monophosphate -> Phosphate + Thiamin | extra_organism | 3.1.3.2 | PHO3 | -
THZPSN1_SC: thiazole phosphate synthesis xylulose 5 phosphate yeast specific | O Acetyl L homoserine + L Cysteine + Glycine + H + D Xylulose 5 phosphate -> 4 Aminobutanoate + 4 Methyl 5 2 phosphoethyl thiazole + Acetate + CO2 + 3 H2O + Ammonium + Pyruvate | cytosol | - | - | -
THZPSN2_SC: thiazole phosphate synthesis ribose 5 phosphate yeast specifc | O Acetyl L homoserine + L Cysteine + Glycine + H + alpha D Ribose 5 phosphate -> 4 Aminobutanoate + 4 Methyl 5 2 phosphoethyl thiazole + Acetate + CO2 + 3 H2O + Ammonium + Pyruvate | cytosol | - | - | -

Genes: THI6, THI20, THI21, THI22, PHO3, THI80